One subsystem of halo_metacyc_kegg (Halo-GEM), a genome-scale metabolic model of an organism that the file does not name: 3 reactions and 3 genes.

reaction | equation | compartment | EC | gene rule | PMID
enzyme N6-(dihydrolipoyl)lysine:NAD+ oxidoreductase | Enzyme N6-(dihydrolipoyl)lysine + NAD+ ⇌ Enzyme N6-(lipoyl)lysine + NADH + H+ | system | 1.8.1.4 | TD01GL001060 or TD01GL000554 | -
3-Carboxy-1-hydroxypropyl-ThPP:lipoamde | 3-Carboxy-1-hydroxypropyl-ThPP + Enzyme N6-(lipoyl)lysine → [Dihydrolipoyllysine-residue succinyltransferase] S-succinyldihydrolipoyllysine + thiamine diphosphate | system | 1.2.4.2 | TD01GL001058 | -
2-Oxoglutarate:Thiamin diphosphate 2-oxidoreductase(decarboxylating | 2-oxoglutarate + thiamine diphosphate → 3-Carboxy-1-hydroxypropyl-ThPP + CO2 | system | 1.2.4.2 | TD01GL001058 | -

Subsystem: Citrate cycle (TCA cycle)